# Metabolic pathways - Candidatus Mycobacterium methanotrophicum (part 4 of 5)
KEGG pathway mmeh01100
Organism: Candidatus Mycobacterium methanotrophicum (Prokaryotes > Bacteria > Actinomycetota > Mycobacterium)
Derived from the reference map by orthology, which does not show that the pathway is active here.
Only part of this genome's gene assignments is listed here.

[Further reactions]
* Very-long-chain 3-oxoacyl-[acyl-carrier protein] => Very-long-chain (3R)-3-hydroxyacyl-[acyl-carrier protein]. Very-long-chain (3R)-3-hydroxyacyl-[acyl-carrier protein] + NADP+ <=> Very-long-chain 3-oxoacyl-[acyl-carrier protein] + NADPH + H+ (R13263, EC 1.1.1.-). Catalysed by meromycolic acid 3-oxoacyl-[acyl-carrier protein] reductase: fabG1 (M5I08_12740).
* Very-long-chain (3R)-3-hydroxyacyl-[acyl-carrier protein] => Very-long-chain trans-2-enoyl-[acyl-carrier protein]. Very-long-chain (3R)-3-hydroxyacyl-[acyl-carrier protein] <=> Very-long-chain trans-2-enoyl-[acyl-carrier protein] + H2O (R13264, EC 4.2.1.-). Catalysed by meromycolic acid (3R)-3-hydroxyacyl-[acyl-carrier protein] dehydratase HadA: hadA; meromycolic acid (3R)-3-hydroxyacyl-[acyl-carrier protein] dehydratase HadB: hadB.
* Very-long-chain trans-2-enoyl-[acyl-carrier protein] => Very-long-chain acyl-[acyl-carrier protein]. Very-long-chain acyl-[acyl-carrier protein] + NAD+ <=> Very-long-chain trans-2-enoyl-[acyl-carrier protein] + NADH + H+ (R13265, EC 1.3.1.118). Catalysed by meromycolic acid enoyl-[acyl-carrier protein] reductase: inhA.
* Ultra-long-chain mono-unsaturated acyl-[acyl-carrier protein] + Malonyl-[acyl-carrier protein] <=> Ultra-long-chain mono-unsaturated 3-oxo-fatty acyl-[acyl-carrier protein]. Ultra-long-chain mono-unsaturated acyl-[acyl-carrier protein] + Malonyl-[acyl-carrier protein] <=> Ultra-long-chain mono-unsaturated 3-oxo-fatty acyl-[acyl-carrier protein] + CO2 + Acyl-carrier protein (R13266, EC 2.3.1.293). Catalysed by meromycolic acid 3-oxoacyl-[acyl-carrier protein] synthase I: kasA.
* Ultra-long-chain mono-unsaturated 3-oxo-fatty acyl-[acyl-carrier protein] <=> Ultra-long-chain mono-unsaturated (3R)-3-hydroxyacyl-[acyl-carrier protein]. Ultra-long-chain mono-unsaturated (3R)-3-hydroxyacyl-[acyl-carrier protein] + NADP+ <=> Ultra-long-chain mono-unsaturated 3-oxo-fatty acyl-[acyl-carrier protein] + NADPH + H+ (R13267, EC 1.1.1.-). Catalysed by meromycolic acid 3-oxoacyl-[acyl-carrier protein] reductase: fabG1.
* Ultra-long-chain mono-unsaturated (3R)-3-hydroxyacyl-[acyl-carrier protein] <=> Ultra-long-chain mono-unsaturated trans-2-enoyl-[acyl-carrier protein]. Ultra-long-chain mono-unsaturated (3R)-3-hydroxyacyl-[acyl-carrier protein] <=> Ultra-long-chain mono-unsaturated trans-2-enoyl-[acyl-carrier protein] + H2O (R13268, EC 4.2.1.-). Catalysed by meromycolic acid (3R)-3-hydroxyacyl-[acyl-carrier protein] dehydratase HadA: hadA; meromycolic acid (3R)-3-hydroxyacyl-[acyl-carrier protein] dehydratase HadB: hadB.
* Ultra-long-chain mono-unsaturated trans-2-enoyl-[acyl-carrier protein] <=> Ultra-long-chain mono-unsaturated acyl-[acyl-carrier protein]. Ultra-long-chain mono-unsaturated acyl-[acyl-carrier protein] + NAD+ <=> Ultra-long-chain mono-unsaturated trans-2-enoyl-[acyl-carrier protein] + NADH + H+ (R13269, EC 1.3.1.118). Catalysed by meromycolic acid enoyl-[acyl-carrier protein] reductase: inhA.
* Ultra-long-chain di-unsaturated 3-oxo-fatty acyl-[acyl-carrier protein] <=> Ultra-long-chain di-unsaturated (3R)-3-hydroxyacyl-[acyl-carrier protein]. Ultra-long-chain di-unsaturated (3R)-3-hydroxyacyl-[acyl-carrier protein] + NADP+ <=> Ultra-long-chain di-unsaturated 3-oxo-fatty acyl-[acyl-carrier protein] + NADPH + H+ (R13271, EC 1.1.1.-). Catalysed by meromycolic acid 3-oxoacyl-[acyl-carrier protein] reductase: fabG1.
* Ultra-long-chain di-unsaturated (3R)-3-hydroxyacyl-[acyl-carrier protein] <=> Ultra-long-chain di-unsaturated trans-2-enoyl-[acyl-carrier protein]. Ultra-long-chain di-unsaturated (3R)-3-hydroxyacyl-[acyl-carrier protein] <=> Ultra-long-chain di-unsaturated trans-2-enoyl-[acyl-carrier protein] + H2O (R13272, EC 4.2.1.-). Catalysed by meromycolic acid (3R)-3-hydroxyacyl-[acyl-carrier protein] dehydratase HadB: hadB; meromycolic acid (3R)-3-hydroxyacyl-[acyl-carrier protein] dehydratase HadC: hadC (M5I08_03280).
* Ultra-long-chain di-unsaturated trans-2-enoyl-[acyl-carrier protein] <=> Ultra-long-chain di-unsaturated acyl-[acyl-carrier protein]. Ultra-long-chain di-unsaturated acyl-[acyl-carrier protein] + NAD+ <=> Ultra-long-chain di-unsaturated trans-2-enoyl-[acyl-carrier protein] + NADH + H+ (R13273, EC 1.3.1.118). Catalysed by meromycolic acid enoyl-[acyl-carrier protein] reductase: inhA.
* Acetoacetyl-CoA <=> (R)-3-Hydroxybutanoyl-CoA. (R)-3-Hydroxybutanoyl-CoA + NADP+ <=> Acetoacetyl-CoA + NADPH + H+ (R01977, EC 1.1.1.36). Catalysed by acetoacetyl-CoA reductase: fabG (M5I08_20040).
* 2-Oxoglutarate <=> L-Glutamate. L-Glutamate + NADP+ + H2O <=> 2-Oxoglutarate + Ammonia + NADPH + H+ (R00248, EC 1.4.1.13). Catalysed by glutamate synthase (NADPH) large chain: gltB (M5I08_00300).
* 5'-Methylthioadenosine <=> S-Methyl-5-thio-D-ribose 1-phosphate. 5'-Methylthioadenosine + Orthophosphate <=> Adenine + S-Methyl-5-thio-D-ribose 1-phosphate (R01402, EC 2.4.2.28). Catalysed by purine-nucleoside/S-methyl-5'-thioadenosine phosphorylase / adenosine deaminase: pgeF (M5I08_13700).
* Cobalt-sirohydrochlorin <=> Cobalt-factor III. Cobalt-sirohydrochlorin + S-Adenosyl-L-methionine <=> Cobalt-factor III + S-Adenosyl-L-homocysteine (R05808, EC 2.1.1.151). Catalysed by precorrin-2 C20-methyltransferase / precorrin-3B C17-methyltransferase: M5I08_13320.
* Cobalt-precorrin 4 <=> Cobalt-precorrin 5A. Cobalt-precorrin 4 + S-Adenosyl-L-methionine <=> Cobalt-precorrin 5A + S-Adenosyl-L-homocysteine (R05810, EC 2.1.1.271). Catalysed by precorrin-4/cobalt-precorrin-4 C11-methyltransferase: cobM.
* Cobalt-dihydro-precorrin 6 <=> Cobalt-precorrin 7. Cobalt-dihydro-precorrin 6 + S-Adenosyl-L-methionine <=> Cobalt-precorrin 7 + S-Adenosyl-L-homocysteine + CO2 (R07774, EC 2.1.1.196). Catalysed by precorrin-6B C5,15-methyltransferase / cobalt-precorrin-6B C5,C15-methyltransferase: cbiE.
* Cobalt-precorrin 7 <=> Cobalt-precorrin 8. Cobalt-precorrin 7 + S-Adenosyl-L-methionine <=> Cobalt-precorrin 8 + S-Adenosyl-L-homocysteine (R07775, EC 2.1.1.289). Catalysed by precorrin-6B C5,15-methyltransferase / cobalt-precorrin-6B C5,C15-methyltransferase: cbiE.
* 15-cis-Phytoene <=> all-trans-Phytofluene. 15-cis-Phytoene + Acceptor <=> all-trans-Phytofluene + Reduced acceptor (R09692, EC 1.3.99.28, 1.3.99.29, 1.3.99.31). Catalysed by phytoene desaturase: crtI (M5I08_05190).
* all-trans-Phytofluene <=> all-trans-zeta-Carotene. all-trans-Phytofluene + Acceptor <=> all-trans-zeta-Carotene + Reduced acceptor (R04787, EC 1.3.99.28, 1.3.99.29, 1.3.99.31). Catalysed by phytoene desaturase: crtI.
* all-trans-zeta-Carotene <=> all-trans-Neurosporene. all-trans-zeta-Carotene + Reduced acceptor + Oxygen <=> all-trans-Neurosporene + 2 H2O + Acceptor (R04798, EC 1.3.99.26, 1.3.99.28, 1.3.99.31). Catalysed by phytoene desaturase: crtI.
* all-trans-Neurosporene <=> Lycopene. all-trans-Neurosporene + Reduced acceptor + Oxygen <=> Lycopene + Acceptor + 2 H2O (R04800, EC 1.3.99.26, 1.3.99.31). Catalysed by phytoene desaturase: crtI.
* Dolichyl phosphate D-mannose + [Protein]-L-serine <=> (Man)1 (Ser/Thr)1. Dolichyl phosphate D-mannose + [Protein]-L-serine <=> Dolichyl phosphate + G13027 (R07620, EC 2.4.1.109). Catalysed by dolichyl-phosphate-mannose-protein mannosyltransferase: M5I08_07550.
* 5-Aminopentanoate <=> 5-Oxopentanoate. 5-Aminopentanoate + 2-Oxoglutarate <=> 5-Oxopentanoate + L-Glutamate (R02274, EC 2.6.1.48). Catalysed by 4-aminobutyrate aminotransferase / (S)-3-amino-2-methylpropionate transaminase / 5-aminovalerate transaminase: gabT.
* 5-Oxopentanoate <=> Glutarate. 5-Oxopentanoate + NAD+ + H2O <=> Glutarate + NADH + H+ (R02401, EC 1.2.1.20). Catalysed by succinate-semialdehyde dehydrogenase / glutarate-semialdehyde dehydrogenase: M5I08_23275.
* Chorismate <=> Isochorismate (R01717, EC 5.4.4.2). Catalysed by isochorismate synthase: M5I08_09285.
* Isochorismate <=> 2-Succinyl-5-enolpyruvyl-6-hydroxy-3-cyclohexene-1-carboxylate. Isochorismate + 2-Oxoglutarate <=> 2-Succinyl-5-enolpyruvyl-6-hydroxy-3-cyclohexene-1-carboxylate + CO2 (R08165, EC 2.2.1.9). Catalysed by 2-succinyl-5-enolpyruvyl-6-hydroxy-3-cyclohexene-1-carboxylate synthase: menD (M5I08_06980).
* (1R,6R)-6-Hydroxy-2-succinylcyclohexa-2,4-diene-1-carboxylate <=> 2-Succinylbenzoate. 2-Succinylbenzoate + H2O <=> (1R,6R)-6-Hydroxy-2-succinylcyclohexa-2,4-diene-1-carboxylate (R04031, EC 4.2.1.113). Catalysed by o-succinylbenzoate synthase: M5I08_06945.
* 2-Succinylbenzoate <=> 2-Succinylbenzoyl-CoA. ATP + 2-Succinylbenzoate + CoA <=> AMP + Diphosphate + 2-Succinylbenzoyl-CoA (R04030, EC 6.2.1.26). Catalysed by o-succinylbenzoate---CoA ligase: menE (M5I08_06905).
* alpha-D-Glucose 6-phosphate <=> beta-D-Glucose 6-phosphate (R02739, EC 5.3.1.9). Catalysed by glucose-6-phosphate isomerase: pgi.
* D-Ribulose 1,5-bisphosphate <=> 2-Phosphoglycolate + 3-Phospho-D-glycerate. D-Ribulose 1,5-bisphosphate + Oxygen <=> 3-Phospho-D-glycerate + 2-Phosphoglycolate (R03140, EC 4.1.1.39). Catalysed by ribulose-bisphosphate carboxylase large chain: M5I08_05300.
* Guanosine <=> alpha-D-Ribose 1-phosphate. Guanosine + Orthophosphate <=> Guanine + alpha-D-Ribose 1-phosphate (R02147, EC 2.4.2.1). Catalysed by purine-nucleoside/S-methyl-5'-thioadenosine phosphorylase / adenosine deaminase: pgeF.
* 2,5-Diamino-6-(5-phospho-D-ribosylamino)pyrimidin-4(3H)-one <=> 5-Amino-6-(5'-phosphoribosylamino)uracil. 2,5-Diamino-6-(5-phospho-D-ribosylamino)pyrimidin-4(3H)-one + H2O <=> 5-Amino-6-(5'-phosphoribosylamino)uracil + Ammonia (R03459, EC 3.5.4.26). Catalysed by diaminohydroxyphosphoribosylaminopyrimidine deaminase / 5-amino-6-(5-phosphoribosylamino)uracil reductase: ribD (M5I08_12385).
* 5-Amino-6-(5'-phosphoribosylamino)uracil <=> 5-Amino-6-(5'-phospho-D-ribitylamino)uracil. 5-Amino-6-(5'-phospho-D-ribitylamino)uracil + NADP+ <=> 5-Amino-6-(5'-phosphoribosylamino)uracil + NADPH + H+ (R03458, EC 1.1.1.193). Catalysed by diaminohydroxyphosphoribosylaminopyrimidine deaminase / 5-amino-6-(5-phosphoribosylamino)uracil reductase: ribD.
* 5-Amino-6-(1-D-ribitylamino)uracil + L-3,4-Dihydroxybutan-2-one 4-phosphate <=> 6,7-Dimethyl-8-(D-ribityl)lumazine. 5-Amino-6-(1-D-ribitylamino)uracil + L-3,4-Dihydroxybutan-2-one 4-phosphate <=> 6,7-Dimethyl-8-(D-ribityl)lumazine + 2 H2O + Orthophosphate (R04457, EC 2.5.1.78). Catalysed by 6,7-dimethyl-8-ribityllumazine synthase: ribH (M5I08_12415).
* Riboflavin <=> FMN. ATP + Riboflavin <=> ADP + FMN (R00549, EC 2.7.1.26). Catalysed by riboflavin kinase / FMN adenylyltransferase: M5I08_18830.
* FMN <=> FAD. ATP + FMN <=> Diphosphate + FAD (R00161, EC 2.7.7.2). Catalysed by riboflavin kinase / FMN adenylyltransferase: M5I08_18830.
* Demethylmenaquinol <=> Menaquinol. Demethylmenaquinol + S-Adenosyl-L-methionine <=> Menaquinol + S-Adenosyl-L-homocysteine (R09736, EC 2.1.1.163). Catalysed by demethylmenaquinone methyltransferase / 2-methoxy-6-polyprenyl-1,4-benzoquinol methylase: M5I08_07000.
* 2-Methoxy-6-all-trans-polyprenyl-1,4-benzoquinol <=> 5-Methoxy-2-methyl-3-(all-trans-polyprenyl)benzene-1,4-diol. S-Adenosyl-L-methionine + 2-Methoxy-6-all-trans-polyprenyl-1,4-benzoquinol <=> S-Adenosyl-L-homocysteine + 5-Methoxy-2-methyl-3-(all-trans-polyprenyl)benzene-1,4-diol (R09737, EC 2.1.1.201). Catalysed by demethylmenaquinone methyltransferase / 2-methoxy-6-polyprenyl-1,4-benzoquinol methylase: M5I08_07000.
* 5-Carboxy-2-pentenoyl-CoA <=> (3S)-3-Hydroxyadipyl-CoA. 5-Carboxy-2-pentenoyl-CoA + H2O <=> (3S)-3-Hydroxyadipyl-CoA (R06942, EC 4.2.1.17). Catalysed by enoyl-CoA hydratase: M5I08_20710; 3-hydroxyacyl-CoA dehydrogenase / enoyl-CoA hydratase / 3-hydroxybutyryl-CoA epimerase: M5I08_02080.
* (3S)-3-Hydroxyadipyl-CoA <=> 3-Oxoadipyl-CoA. (3S)-3-Hydroxyadipyl-CoA + NAD+ <=> 3-Oxoadipyl-CoA + NADH + H+ (R06941, EC 1.1.1.157, 1.1.1.35). Catalysed by 3-hydroxybutyryl-CoA dehydrogenase: M5I08_06340; 3-hydroxyacyl-CoA dehydrogenase / enoyl-CoA hydratase / 3-hydroxybutyryl-CoA epimerase: M5I08_02080.
* (2S,3R)-3-Hydroxybutane-1,2,3-tricarboxylate <=> Succinate. (2S,3R)-3-Hydroxybutane-1,2,3-tricarboxylate <=> Pyruvate + Succinate (R00409, EC 4.1.3.30). Catalysed by isocitrate/methylisocitrate lyase: aceA.
* L-Leucine <=> 4-Methyl-2-oxopentanoate. L-Leucine + 2-Oxoglutarate <=> 4-Methyl-2-oxopentanoate + L-Glutamate (R01090, EC 2.6.1.42). Catalysed by branched-chain amino acid aminotransferase: M5I08_14000.
* 4-Methyl-2-oxopentanoate + Thiamin diphosphate <=> 3-Methyl-1-hydroxybutyl-ThPP + CO2 (R07601, EC 1.2.4.4). Catalysed by 2-oxoisovalerate dehydrogenase E1 component subunit alpha: pdhA (M5I08_10950); 2-oxoisovalerate dehydrogenase E1 component subunit beta: bkdB (M5I08_10955).
* 3-Methyl-1-hydroxybutyl-ThPP + Enzyme N6-(lipoyl)lysine <=> [Dihydrolipoyllysine-residue (2-methylpropanoyl)transferase] S-(3-methylbutanoyl)dihydrolipoyllysine + Thiamin diphosphate (R07602, EC 1.2.4.4). Catalysed by 2-oxoisovalerate dehydrogenase E1 component subunit alpha: pdhA; 2-oxoisovalerate dehydrogenase E1 component subunit beta: bkdB.
* D-Fructose 6-phosphate <=> D-Mannose 6-phosphate. D-Mannose 6-phosphate <=> D-Fructose 6-phosphate (R00772, EC 5.3.1.8). Catalysed by mannose-6-phosphate isomerase: manA (M5I08_09090).
* Pyruvate <=> L-Alanine. L-Alanine + 2-Oxoglutarate <=> Pyruvate + L-Glutamate (R00258, EC 2.6.1.2). Catalysed by alanine-synthesizing transaminase: M5I08_22745.
* Anthraniloyl-CoA <=> 2-Methylquinolin-4-ol. Anthraniloyl-CoA + 2 Malonyl-CoA <=> 2-Methylquinolin-4-ol + 3 CO2 + 3 CoA (R12049, EC 2.3.1.-). Catalysed by acyl carrier protein: acpM (M5I08_12050).
* Indoleglycerol phosphate <=> Indole. Indoleglycerol phosphate <=> Indole + D-Glyceraldehyde 3-phosphate (R02340, EC 4.2.1.20). Catalysed by tryptophan synthase alpha chain: trpA; tryptophan synthase beta chain: trpB.
* Acetate <=> Acetyl-CoA. ATP + Acetate + CoA <=> AMP + Diphosphate + Acetyl-CoA (R00235, EC 6.2.1.1). Catalysed by acetyl-CoA synthetase: acs (M5I08_01375).
* 2-Oxo-3-hydroxy-4-phosphobutanoate <=> O-Phospho-4-hydroxy-L-threonine. O-Phospho-4-hydroxy-L-threonine + 2-Oxoglutarate <=> 2-Oxo-3-hydroxy-4-phosphobutanoate + L-Glutamate (R05085, EC 2.6.1.52). Catalysed by phosphoserine aminotransferase: serC.
* Pyridoxine phosphate <=> Pyridoxal phosphate. Pyridoxine phosphate + Oxygen <=> Hydrogen peroxide + Pyridoxal phosphate (R00278, EC 1.4.3.5). Catalysed by pyridoxamine 5'-phosphate oxidase: pdxH (M5I08_02255).
* L-4-Hydroxyphenylglycine + L-Arginine + L-Serine <=> Nocardicin G. 5 ATP + 3 L-4-Hydroxyphenylglycine + L-Arginine + L-Serine + H2O <=> 5 AMP + 5 Diphosphate + Nocardicin G + L-4-Hydroxyphenylglycyl-L-arginine (R10880). Catalysed by MbtH protein: M5I08_14185.
* Adenosine <=> Inosine. Adenosine + H2O <=> Inosine + Ammonia (R01560, EC 3.5.4.4). Catalysed by purine-nucleoside/S-methyl-5'-thioadenosine phosphorylase / adenosine deaminase: pgeF.
* Inosine <=> Hypoxanthine. Inosine + Orthophosphate <=> Hypoxanthine + alpha-D-Ribose 1-phosphate (R01863, EC 2.4.2.1). Catalysed by purine-nucleoside/S-methyl-5'-thioadenosine phosphorylase / adenosine deaminase: pgeF.
* Thiamin monophosphate <=> Thiamine. Thiamin monophosphate + H2O <=> Thiamine + Orthophosphate (R02135, EC 3.1.3.100). Catalysed by ribosome biogenesis GTPase / thiamine phosphate phosphatase: rsgA (M5I08_09200).
* (2S)-2-Phospholactate <=> (2S)-Lactyl-2-diphospho-5'-guanosine. (2S)-2-Phospholactate + GTP <=> (2S)-Lactyl-2-diphospho-5'-guanosine + Diphosphate (R09397, EC 2.7.7.68). Catalysed by 2-phospho-L-lactate/phosphoenolpyruvate guanylyltransferase: cofC (M5I08_05455).
* (2S)-Lactyl-2-diphospho-5'-guanosine + 7,8-Didemethyl-8-hydroxy-5-deazariboflavin <=> Coenzyme F420-0. 7,8-Didemethyl-8-hydroxy-5-deazariboflavin + (2S)-Lactyl-2-diphospho-5'-guanosine <=> Coenzyme F420-0 + GMP (R09398, EC 2.7.8.28). Catalysed by LPPG:FO 2-phospho-L-lactate transferase: cofD (M5I08_09060).
* L-Threonine <=> 2-Oxobutanoate. L-Threonine <=> 2-Oxobutanoate + Ammonia (R00996, EC 4.3.1.19). Catalysed by threonine dehydratase: ilvA (M5I08_13015).
* Sedoheptulose 7-phosphate <=> D-glycero-beta-D-manno-Heptose 7-phosphate (R05645, EC 5.3.1.28). Catalysed by D-sedoheptulose 7-phosphate isomerase: M5I08_19095.
* L-Tyrosine <=> 3-(4-Hydroxyphenyl)pyruvate. L-Tyrosine + 2-Oxoglutarate <=> 3-(4-Hydroxyphenyl)pyruvate + L-Glutamate (R00734, EC 2.6.1.9). Catalysed by histidinol-phosphate aminotransferase: M5I08_00705, M5I08_09585, cobC.
* 3-Oxopropanoate <=> Acetyl-CoA. 3-Oxopropanoate + CoA + NAD+ <=> Acetyl-CoA + CO2 + NADH + H+ (R00705, EC 1.2.1.18, 1.2.1.27). Catalysed by malonate-semialdehyde dehydrogenase (acetylating) / methylmalonate-semialdehyde dehydrogenase: M5I08_04045.
* 3-Oxopropanoate <=> Acetyl-CoA. 3-Oxopropanoate + CoA + NADP+ <=> Acetyl-CoA + CO2 + NADPH + H+ (R00706, EC 1.2.1.18). Catalysed by malonate-semialdehyde dehydrogenase (acetylating) / methylmalonate-semialdehyde dehydrogenase: M5I08_04045.
* O-Phospho-L-homoserine <=> L-Threonine. O-Phospho-L-homoserine + H2O <=> L-Threonine + Orthophosphate (R01466, EC 4.2.3.1). Catalysed by threonine synthase: thrC (M5I08_14650).
* Acetoacetate <=> (R)-3-Hydroxybutanoate. (R)-3-Hydroxybutanoate + NAD+ <=> Acetoacetate + NADH + H+ (R01361, EC 1.1.1.30). Catalysed by 3-hydroxybutyrate dehydrogenase: M5I08_19975.
* L-Serine <=> Pyruvate. L-Serine <=> Pyruvate + Ammonia (R00220, EC 4.3.1.19). Catalysed by threonine dehydratase: ilvA.
* 8-Amino-7-(carboxyamino)nonanoate <=> Dethiobiotin. 8-Amino-7-(carboxyamino)nonanoate + ATP <=> Dethiobiotin + ADP + Orthophosphate (R12934, EC 6.3.3.3). Catalysed by dethiobiotin synthetase: bioD.
* Glycolipid 4 <=> Glycolipid 5. UDP-alpha-D-galactofuranose + Glycolipid 4 <=> UDP + Glycolipid 5 (R12080, EC 2.4.1.288). Catalysed by galactofuranosylgalactofuranosylrhamnosyl-N-acetylglucosaminyl-diphospho-decaprenol beta-1,5/1,6-galactofuranosyltransferase: M5I08_00485.
* 1D-myo-Inositol 3-phosphate <=> myo-Inositol. 1D-myo-Inositol 3-phosphate + H2O <=> myo-Inositol + Orthophosphate (R01187, EC 3.1.3.25). Catalysed by myo-inositol-1(or 4)-monophosphatase: M5I08_09610.
* 1,2-Diacyl-sn-glycerol <=> Triacylglycerol. Triacylglycerol + CoA <=> 1,2-Diacyl-sn-glycerol + Acyl-CoA (R02251, EC 2.3.1.20). Catalysed by wax synthase / diacylglycerol O-acyltransferase: M5I08_00920, M5I08_08540, M5I08_19660; diacylglycerol O-acyltransferase / trehalose O-mycolyltransferase / mycolyltransferase Ag85: M5I08_16305, M5I08_19440.
* Sedoheptulose 7-phosphate <=> D-glycero-alpha-D-manno-Heptose 7-phosphate (R09769, EC 5.3.1.28). Catalysed by D-sedoheptulose 7-phosphate isomerase: M5I08_19095.
* Prephenate <=> Phenylpyruvate. Prephenate <=> Phenylpyruvate + H2O + CO2 (R01373, EC 4.2.1.51). Catalysed by prephenate dehydratase: pheA (M5I08_00410).
* Phenylpyruvate <=> L-Phenylalanine. L-Phenylalanine + 2-Oxoglutarate <=> Phenylpyruvate + L-Glutamate (R00694, EC 2.6.1.9). Catalysed by histidinol-phosphate aminotransferase: M5I08_00705, M5I08_09585, cobC.
* alpha-D-Glucose 6-phosphate <=> D-Glucose 1-phosphate. D-Glucose 1-phosphate <=> alpha-D-Glucose 6-phosphate (R00959, EC 5.4.2.2). Catalysed by phosphoglucomutase: pgm.
* L-Arogenate <=> L-Phenylalanine. L-Arogenate <=> L-Phenylalanine + H2O + CO2 (R00691, EC 4.2.1.51). Catalysed by prephenate dehydratase: pheA.
* L-Glutamate 5-semialdehyde <=> L-Glutamate. L-Glutamate 5-semialdehyde + NADP+ + H2O <=> L-Glutamate + NADPH + H+ (R13148, EC 1.2.1.88). Catalysed by 1-pyrroline-5-carboxylate dehydrogenase: pruA (M5I08_19885).
* UDP-alpha-D-galactose <=> UDP-alpha-D-galactofuranose (R00505, EC 5.4.99.9). Catalysed by UDP-galactopyranose mutase: glf (M5I08_00480).
* Hexadecanoic acid <=> Palmitoyl-CoA. ATP + Hexadecanoic acid + CoA <=> AMP + Palmitoyl-CoA + Diphosphate (R01280, EC 6.2.1.3). Catalysed by long-chain-fatty-acid---CoA ligase: M5I08_13880.
* Ubiquinone + NADH + H+ => Ubiquinol + NAD+. Ubiquinone + NADH + H+ + 4 H+ <=> Ubiquinol + NAD+ + 4 H+ (R11945, EC 7.1.1.2). Catalysed by NADH-quinone oxidoreductase subunit B: M5I08_04365; NADH-quinone oxidoreductase subunit D: nuoD (M5I08_04355); NADH-quinone oxidoreductase subunit E: nuoE (M5I08_04350); NADH-quinone oxidoreductase subunit F: nuoF (M5I08_04345); NADH-quinone oxidoreductase subunit H: nuoH (M5I08_04335); NADH-quinone oxidoreductase subunit I: nuoI (M5I08_04330); NADH-quinone oxidoreductase subunit K: nuoK (M5I08_04320); NADH-quinone oxidoreductase subunit L: nuoL (M5I08_04315); NADH-quinone oxidoreductase subunit M: M5I08_04310; NADH-quinone oxidoreductase subunit N: nuoN (M5I08_04305).
* D-Ribose 5-phosphate + D-Glyceraldehyde 3-phosphate + L-Glutamine <=> Pyridoxal phosphate. D-Ribose 5-phosphate + D-Glyceraldehyde 3-phosphate + L-Glutamine <=> Pyridoxal phosphate + L-Glutamate + 3 H2O + Orthophosphate (R10089, EC 4.3.3.6). Catalysed by pyridoxal 5'-phosphate synthase pdxS subunit: pdxS (M5I08_17915); pyridoxal 5'-phosphate synthase pdxT subunit: pdxT (M5I08_17905).
* Malonyl-[acyl-carrier protein] + Hexadecanoyl-[acp] <=> 3-Oxostearoyl-[acp]. Hexadecanoyl-[acp] + Malonyl-[acyl-carrier protein] <=> 3-Oxostearoyl-[acp] + Acyl-carrier protein + CO2 (R07762, EC 2.3.1.-). Catalysed by fatty acid synthase, bacteria type: M5I08_10805.
* 3-Oxostearoyl-[acp] <=> (3R)-3-Hydroxyoctadecanoyl-[acyl-carrier protein]. 3-Oxostearoyl-[acp] + NADPH + H+ <=> (3R)-3-Hydroxyoctadecanoyl-[acyl-carrier protein] + NADP+ (R07763, EC 2.3.1.-). Catalysed by fatty acid synthase, bacteria type: M5I08_10805.
* (3R)-3-Hydroxyoctadecanoyl-[acyl-carrier protein] <=> (2E)-Octadecenoyl-[acp]. (3R)-3-Hydroxyoctadecanoyl-[acyl-carrier protein] <=> (2E)-Octadecenoyl-[acp] + H2O (R07764, EC 2.3.1.-). Catalysed by fatty acid synthase, bacteria type: M5I08_10805.
* (2E)-Octadecenoyl-[acp] <=> Octadecanoyl-[acyl-carrier protein]. (2E)-Octadecenoyl-[acp] + NADH + H+ <=> Octadecanoyl-[acyl-carrier protein] + NAD+ (R07765, EC 2.3.1.-). Catalysed by fatty acid synthase, bacteria type: M5I08_10805.
* Pantetheine 4'-phosphate <=> Dephospho-CoA. Dephospho-CoA + H2O <=> Pantetheine 4'-phosphate + AMP (R03036, EC 3.6.1.9). Catalysed by nucleoside triphosphate diphosphatase: M5I08_07970.
* Hexadecanoyl-[acp] <=> Hexadecenoyl-[acyl-carrier protein]. Hexadecanoyl-[acp] + 2 Reduced ferredoxin + Oxygen + 2 H+ <=> Hexadecenoyl-[acyl-carrier protein] + 2 Oxidized ferredoxin + 2 H2O (R08161, EC 1.14.19.2). Catalysed by acyl-[acyl-carrier protein] desaturase: M5I08_09855, M5I08_22180.
* Hexadecanoyl-[acp] <=> Palmitoyl-CoA. Hexadecanoyl-[acp] + CoA <=> Palmitoyl-CoA + Acyl-carrier protein (R10700, EC 2.3.1.-). Catalysed by fatty acid synthase, bacteria type: M5I08_10805.
* Acetoacetyl-CoA <=> (S)-3-Hydroxybutanoyl-CoA. (S)-3-Hydroxybutanoyl-CoA + NADP+ <=> Acetoacetyl-CoA + NADPH + H+ (R01976, EC 1.1.1.157). Catalysed by 3-hydroxybutyryl-CoA dehydrogenase: M5I08_06340.
* (S)-3-Hydroxybutanoyl-CoA <=> (R)-3-Hydroxybutanoyl-CoA (R03276, EC 5.1.2.3). Catalysed by 3-hydroxyacyl-CoA dehydrogenase / enoyl-CoA hydratase / 3-hydroxybutyryl-CoA epimerase: M5I08_02080.
* 3-Oxopropanoate <=> beta-Alanine. beta-Alanine + 2-Oxoglutarate <=> 3-Oxopropanoate + L-Glutamate (R00908, EC 2.6.1.19). Catalysed by 4-aminobutyrate aminotransferase / (S)-3-amino-2-methylpropionate transaminase / 5-aminovalerate transaminase: gabT.
* Propanoyl-CoA <=> Propanoyl phosphate. Propanoyl-CoA + Orthophosphate <=> Propanoyl phosphate + CoA (R00921, EC 2.3.1.8). Catalysed by phosphate acetyltransferase: pta.
* 2,5-Dichloro-4-oxohex-2-enedioate <=> 2,5-Dichloro-carboxymethylenebut-2-en-4-olide. 2,5-Dichloro-carboxymethylenebut-2-en-4-olide + H2O <=> 2,5-Dichloro-4-oxohex-2-enedioate (R06835, EC 3.1.1.45). Catalysed by carboxymethylenebutenolidase: M5I08_16345, M5I08_18690.
* L-Glutamate <=> L-Glutamine. L-Glutamine + H2O <=> L-Glutamate + Ammonia (R00256, EC 3.5.1.2, 6.3.5.5). Catalysed by glutaminase: glsA (M5I08_03150); carbamoyl-phosphate synthase large subunit: carB; carbamoyl-phosphate synthase small subunit: carA; phosphoribosylformylglycinamidine synthase subunit PurQ / glutaminase: purQ.
* L-Glutamate <=> D-Glutamate (R00260, EC 5.1.1.3). Catalysed by glutamate racemase: murI (M5I08_14400).
* 2-Oxoglutarate <=> L-Glutamate. 2 L-Glutamate + NADP+ <=> L-Glutamine + 2-Oxoglutarate + NADPH + H+ (R00114, EC 1.4.1.13). Catalysed by glutamate synthase (NADPH) large chain: gltB.
* L-Glutamate <=> (S)-1-Pyrroline-5-carboxylate. (S)-1-Pyrroline-5-carboxylate + NAD+ + 2 H2O <=> L-Glutamate + NADH + H+ (R00707, EC 1.2.1.88). Catalysed by 1-pyrroline-5-carboxylate dehydrogenase: pruA.
* L-erythro-4-Hydroxyglutamate <=> L-1-Pyrroline-3-hydroxy-5-carboxylate. L-1-Pyrroline-3-hydroxy-5-carboxylate + NAD+ + 2 H2O <=> L-erythro-4-Hydroxyglutamate + NADH + H+ (R04444, EC 1.2.1.88). Catalysed by 1-pyrroline-5-carboxylate dehydrogenase: pruA.
* L-erythro-4-Hydroxyglutamate <=> L-1-Pyrroline-3-hydroxy-5-carboxylate. L-1-Pyrroline-3-hydroxy-5-carboxylate + NADP+ + 2 H2O <=> L-erythro-4-Hydroxyglutamate + NADPH + H+ (R04445, EC 1.2.1.88). Catalysed by 1-pyrroline-5-carboxylate dehydrogenase: pruA.
* L-erythro-4-Hydroxyglutamate <=> L-4-Hydroxyglutamate semialdehyde. L-erythro-4-Hydroxyglutamate + NADH + H+ <=> L-4-Hydroxyglutamate semialdehyde + NAD+ + H2O (R05051, EC 1.2.1.88). Catalysed by 1-pyrroline-5-carboxylate dehydrogenase: pruA.
* Pyruvate <=> (S)-Lactate. (S)-Lactate + 2 Ferricytochrome c <=> Pyruvate + 2 Ferrocytochrome c + 2 H+ (R00196, EC 1.1.2.3). Catalysed by L-lactate dehydrogenase (cytochrome): M5I08_16470.
* Acetate <=> Acetyl adenylate. ATP + Acetate <=> Diphosphate + Acetyl adenylate (R00316, EC 6.2.1.1). Catalysed by acetyl-CoA synthetase: acs.
* Acetyl adenylate <=> Acetyl-CoA. Acetyl adenylate + CoA <=> AMP + Acetyl-CoA (R00236, EC 6.2.1.1). Catalysed by acetyl-CoA synthetase: acs.
* Acetaldehyde <=> Acetate. Acetaldehyde + NADP+ + H2O <=> Acetate + NADPH + H+ (R00711, EC 1.2.1.-). Catalysed by aldehyde dehydrogenase: M5I08_06290.
* Pyruvate <=> L-Cysteine. L-Cysteine + H2O <=> Hydrogen sulfide + Pyruvate + Ammonia (R00782, EC 4.4.1.13). Catalysed by cysteine-S-conjugate beta-lyase: M5I08_14880.
* L-Cystine <=> Thiocysteine. L-Cystine + H2O <=> Pyruvate + Ammonia + Thiocysteine (R02408, EC 4.4.1.13). Catalysed by cysteine-S-conjugate beta-lyase: M5I08_14880.
* D-Alanine <=> D-Alanyl-D-alanine. ATP + 2 D-Alanine <=> ADP + Orthophosphate + D-Alanyl-D-alanine (R01150, EC 6.3.2.4). Catalysed by D-alanine-D-alanine ligase: M5I08_05465.
* Phosphoenolpyruvate <=> Enolpyruvoyl-2-diphospho-5'-guanosine. Phosphoenolpyruvate + GTP <=> Enolpyruvoyl-2-diphospho-5'-guanosine + Diphosphate (R12646, EC 2.7.7.105). Catalysed by 2-phospho-L-lactate/phosphoenolpyruvate guanylyltransferase: cofC.
* Enolpyruvoyl-2-diphospho-5'-guanosine <=> Dehydro coenzyme F420-0. Enolpyruvoyl-2-diphospho-5'-guanosine + 7,8-Didemethyl-8-hydroxy-5-deazariboflavin <=> GMP + Dehydro coenzyme F420-0 (R12648, EC 2.7.8.28). Catalysed by LPPG:FO 2-phospho-L-lactate transferase: cofD.
* D-Glutamate <=> D-Glutamine. D-Glutamine + H2O <=> D-Glutamate + Ammonia (R01579, EC 3.5.1.2). Catalysed by glutaminase: glsA; phosphoribosylformylglycinamidine synthase subunit PurQ / glutaminase: purQ.
* 2-Methylprop-2-enoyl-CoA <=> (S)-3-Hydroxyisobutyryl-CoA. 2-Methylprop-2-enoyl-CoA + H2O <=> (S)-3-Hydroxyisobutyryl-CoA (R04224, EC 4.2.1.17). Catalysed by enoyl-CoA hydratase: M5I08_20710; 3-hydroxyacyl-CoA dehydrogenase / enoyl-CoA hydratase / 3-hydroxybutyryl-CoA epimerase: M5I08_02080.
* (S)-3-Hydroxyisobutyrate <=> (S)-Methylmalonate semialdehyde. (S)-3-Hydroxyisobutyrate + NAD+ <=> (S)-Methylmalonate semialdehyde + NADH + H+ (R05066, EC 1.1.1.31). Catalysed by 3-hydroxyisobutyrate dehydrogenase: mmsB (M5I08_04035).
* (S)-Methylmalonate semialdehyde <=> Propanoyl-CoA. (S)-Methylmalonate semialdehyde + CoA + NAD+ <=> Propanoyl-CoA + CO2 + NADH + H+ (R00935, EC 1.2.1.27). Catalysed by malonate-semialdehyde dehydrogenase (acetylating) / methylmalonate-semialdehyde dehydrogenase: M5I08_04045.
* (S)-Methylmalonate semialdehyde <=> L-3-Aminoisobutanoate. L-3-Aminoisobutanoate + 2-Oxoglutarate <=> (S)-Methylmalonate semialdehyde + L-Glutamate (R04188, EC 2.6.1.22). Catalysed by 4-aminobutyrate aminotransferase / (S)-3-amino-2-methylpropionate transaminase / 5-aminovalerate transaminase: gabT.
* 2-Phenylacetamide <=> Phenylacetic acid. 2-Phenylacetamide + H2O <=> Phenylacetic acid + Ammonia (R02540, EC 3.5.1.4). Catalysed by amidase: M5I08_15615, M5I08_18805.
* L-Phenylalanine <=> 2-Phenylacetamide. L-Phenylalanine + Oxygen <=> 2-Phenylacetamide + CO2 (R00698, EC 1.11.1.21). Catalysed by catalase-peroxidase: katG (M5I08_16050).
* 4-Coumaryl alcohol <=> p-Hydroxyphenyl lignin (R04007, EC 1.11.1.21). Catalysed by catalase-peroxidase: katG.
* Coniferyl alcohol <=> Guaiacyl lignin (R02596, EC 1.11.1.21). Catalysed by catalase-peroxidase: katG.
* Sinapyl alcohol <=> Syringyl lignin (R03919, EC 1.11.1.21). Catalysed by catalase-peroxidase: katG.
* Itaconate <=> Itaconyl-CoA. ATP + Itaconate + CoA <=> ADP + Orthophosphate + Itaconyl-CoA (R02404, EC 6.2.1.5). Catalysed by succinyl-CoA synthetase alpha subunit: sucD; succinyl-CoA synthetase beta subunit: sucC.
* D-Fructose 6-phosphate <=> D-Fructose 1,6-bisphosphate. Diphosphate + D-Fructose 6-phosphate <=> Orthophosphate + D-Fructose 1,6-bisphosphate (R00764, EC 2.7.1.90). Catalysed by ATP-dependent phosphofructokinase / diphosphate-dependent phosphofructokinase: M5I08_05330.
* GTP <=> GMP. GTP + H2O <=> GMP + Diphosphate (R00426, EC 3.6.1.9). Catalysed by nucleoside triphosphate diphosphatase: M5I08_07970.
* Guanine <=> GMP. GMP + Diphosphate <=> Guanine + 5-Phospho-alpha-D-ribose 1-diphosphate (R01229, EC 2.4.2.8). Catalysed by hypoxanthine phosphoribosyltransferase: hpt (M5I08_21820).
* Xanthine <=> Xanthosine 5'-phosphate. Xanthosine 5'-phosphate + Diphosphate <=> Xanthine + 5-Phospho-alpha-D-ribose 1-diphosphate (R02142, EC 2.4.2.8). Catalysed by hypoxanthine phosphoribosyltransferase: hpt.
* dGTP <=> dGMP. dGTP + H2O <=> dGMP + Diphosphate (R01855, EC 3.6.1.-). Catalysed by XTP/dITP diphosphohydrolase: rdgB (M5I08_14385).
* Tetrahydrofolate <=> 10-Formyltetrahydrofolate. 10-Formyltetrahydrofolate + H2O <=> Formate + Tetrahydrofolate (R00944, EC 3.5.1.10). Catalysed by formyltetrahydrofolate deformylase: purU (M5I08_05575).
* Tetrahydrofolate <=> 10-Formyltetrahydrofolate. L-Methionyl-tRNA + 10-Formyltetrahydrofolate <=> Tetrahydrofolate + N-Formylmethionyl-tRNA (R03940, EC 2.1.2.9). Catalysed by methionyl-tRNA formyltransferase: fmt (M5I08_12370).
* Tetrahydrofolate <=> 5,10-Methenyltetrahydrofolate. 5'-Phosphoribosylglycinamide + 5,10-Methenyltetrahydrofolate + H2O <=> 5'-Phosphoribosyl-N-formylglycinamide + Tetrahydrofolate (R04326, EC 2.1.2.2). Catalysed by phosphoribosylglycinamide formyltransferase 1: purN.
